One subsystem of CL_bin_14_pep (JianfengLiu1/Biohydrogen_GEMs_iMeta), a genome-scale metabolic model of an organism or community that the file does not name: 3 reactions.
The model file names no subsystems; reactions are grouped by the subsystem or pathway that their identifiers have in BiGG, VMH, KEGG or MetaCyc, so a group may be only a fragment of its pathway.

- Coenzyme A + H2O => 2 H+ + Pantetheine 4'-phosphate + Adenosine 3',5'-bisphosphate in the cytosol. Acyl Carrier Protein Synthase (EC 3.6.1.-), no gene assigned. KEGG R10747; MetaNetX MNXR95402.
- Adenosyl-cobyric acid + D-1-Aminopropan-2-ol O-phosphate + ATP => Adenosyl cobinamide phosphate + ADP + H+ + Phosphate in the cytosol. Adenosylcobinamide-phosphate synthase (EC 6.3.1.10), no gene assigned. Rhea 21896, 21897; KEGG R06529; MetaNetX MNXR95439.
- Flavin adenine dinucleotide reduced + H+ + 5,10-Methylenetetrahydrofolate => 5-Methyltetrahydrofolate + Flavin adenine dinucleotide oxidized in the cytosol. 5,10-methylenetetrahydrofolate reductase (FADH2) (EC 1.7.99.5), no gene assigned. MetaNetX MNXR101753.

Subsystem: Vitamins and Cofactor Biosynthesis